NADH to cytochrome bo oxidase electron transfer I in an organism or community that the file does not name
Subsystem of VYCS01-draft (chinnyy/Gapseq_sponge_MAGs), a genome-scale metabolic model of an organism or community that the file does not name. It holds 13 reactions and 10 genes.

reaction | equation | compartment | EC | gene rule | PMID
quinone reductase | H+ + NADH + Menaquinone 7 → NAD + mql7 | cytosol | 7.1.1.2, 1.6.5.3 | (contig_1_259675_258152 or contig_1_261732_260194 or contig_1_258116_257055 or contig_1_257119_256634) and contig_1_262530_262021 and contig_1_265956_265459 and contig_1_265435_264320 and contig_1_264317_263439 and contig_1_662037_662837 | -
NADH:ubiquinone oxidoreductase | H+ + NADH + Q → NAD + QH2 | cytosol | 7.1.1.2, 1.6.5.3 | (contig_1_259675_258152 or contig_1_261732_260194 or contig_1_258116_257055 or contig_1_265459_264320 or contig_1_257119_256634) and contig_1_262530_262021 and contig_1_265956_265459 and contig_1_264317_263439 and contig_1_662037_662837 | -
NADH dehydrogenase (ubiquinone-8 & 3 protons) (periplasm) | 5 H+ [cytosol] + NADH [cytosol] + Ubiquinone-8 [cytosol] ⇌ NAD [cytosol] + 4 H+ [extracellular space] + Ubiquinol-8 [cytosol] | several | 7.1.1.2, 1.6.5.3 | (contig_1_259675_258152 or contig_1_261732_260194 or contig_1_258116_257055 or contig_1_257119_256634) and contig_1_262530_262021 and contig_1_265956_265459 and contig_1_265435_264320 and contig_1_264317_263439 and contig_1_662037_662837 | -
dihydronicotinamide adenine dinucleotide-coenzyme Q reductase | H+ + NADH + Ubiquinone-8 → NAD + Ubiquinol-8 | cytosol | 7.1.1.2, 1.6.5.3 | (contig_1_259675_258152 or contig_1_261732_260194 or contig_1_258116_257055 or contig_1_257119_256634) and contig_1_262530_262021 and contig_1_265956_265459 and contig_1_265435_264320 and contig_1_264317_263439 and contig_1_662037_662837 | -
Complex I dehydrogenase | H+ + NADH + Ubiquinone-6 → NAD + Ubiquinol-6 | cytosol | 7.1.1.2, 1.6.5.3 | (contig_1_259675_258152 or contig_1_261732_260194 or contig_1_258116_257055 or contig_1_257119_256634) and contig_1_262530_262021 and contig_1_265956_265459 and contig_1_265435_264320 and contig_1_264317_263439 and contig_1_662037_662837 | -
NADH dehydrogenase (menaquinone-7 & 4 protons) | 5 H+ [cytosol] + NADH [cytosol] + Menaquinone 7 [cytosol] → NAD [cytosol] + 4 H+ [extracellular space] + mql7 [cytosol] | several | 7.1.1.2, 1.6.5.3 | (contig_1_259675_258152 or contig_1_261732_260194 or contig_1_258116_257055 or contig_1_257119_256634) and contig_1_262530_262021 and contig_1_265956_265459 and contig_1_265435_264320 and contig_1_264317_263439 and contig_1_662037_662837 | -
NADH dehydrogenase (methylmenaquinone-7 & 4 protons) | 5 H+ [cytosol] + NADH [cytosol] + methylmenaquinone 7 [cytosol] ⇌ NAD [cytosol] + 4 H+ [extracellular space] + methymenaquinol 7 [cytosol] | several | 7.1.1.2, 1.6.5.3 | (contig_1_259675_258152 or contig_1_261732_260194 or contig_1_258116_257055 or contig_1_257119_256634) and contig_1_262530_262021 and contig_1_265956_265459 and contig_1_265435_264320 and contig_1_264317_263439 and contig_1_662037_662837 | -
NADH dehydrogenase (menaquinone-8 & 0 protons) | H+ + NADH + Menaquinone 8 → NAD + Menaquinol 8 | cytosol | 7.1.1.2, 1.6.5.3 | (contig_1_259675_258152 or contig_1_261732_260194 or contig_1_258116_257055 or contig_1_257119_256634) and contig_1_262530_262021 and contig_1_265956_265459 and contig_1_265435_264320 and contig_1_264317_263439 and contig_1_662037_662837 | -
NADH dehydrogenase (menaquinone-8 & 3 protons) (periplasm) | NAD [cytosol] + 3 H+ [extracellular space] + Menaquinol 8 [cytosol] → 4 H+ [cytosol] + NADH [cytosol] + Menaquinone 8 [cytosol] | several | 7.1.1.2, 1.6.5.3 | (contig_1_259675_258152 or contig_1_261732_260194 or contig_1_258116_257055 or contig_1_257119_256634) and contig_1_262530_262021 and contig_1_265956_265459 and contig_1_265435_264320 and contig_1_264317_263439 and contig_1_662037_662837 | -
NADH dehydrogenase (menaquinone-8 & 2 protons) | 3 H+ [cytosol] + NADH [cytosol] + Menaquinone 8 [cytosol] → NAD [cytosol] + 2 H+ [extracellular space] + Menaquinol 8 [cytosol] | several | 7.1.1.2, 1.6.5.3 | (contig_1_259675_258152 or contig_1_261732_260194 or contig_1_258116_257055 or contig_1_257119_256634) and contig_1_262530_262021 and contig_1_265956_265459 and contig_1_265435_264320 and contig_1_264317_263439 and contig_1_662037_662837 | -
NADH dehydrogenase (demethylmenaquinone-8 & 3 protons) (periplasm) | NAD [cytosol] + 3 H+ [extracellular space] + 2-Demethylmenaquinol 8 [cytosol] → 4 H+ [cytosol] + NADH [cytosol] + 2-Demethylmenaquinone 8 [cytosol] | several | 7.1.1.2, 1.6.5.3 | (contig_1_259675_258152 or contig_1_261732_260194 or contig_1_258116_257055 or contig_1_257119_256634) and contig_1_262530_262021 and contig_1_265956_265459 and contig_1_265435_264320 and contig_1_264317_263439 and contig_1_662037_662837 | -
quinone reductase | H+ + NADH + 2-Demethylmenaquinone 8 → NAD + 2-Demethylmenaquinol 8 | cytosol | 7.1.1.2, 1.6.5.3 | (contig_1_259675_258152 or contig_1_261732_260194 or contig_1_258116_257055 or contig_1_257119_256634) and contig_1_262530_262021 and contig_1_265956_265459 and contig_1_265435_264320 and contig_1_264317_263439 and contig_1_662037_662837 | -
NADH dehydrogenase (demethylmenaquinone-8 & 2.8 protons) | 3.8 H+ [cytosol] + NADH [cytosol] + 2-Demethylmenaquinone 8 [cytosol] → NAD [cytosol] + 2.8 H+ [extracellular space] + 2-Demethylmenaquinol 8 [cytosol] | several | 7.1.1.2, 1.6.5.3 | (contig_1_259675_258152 or contig_1_261732_260194 or contig_1_258116_257055 or contig_1_257119_256634) and contig_1_262530_262021 and contig_1_265956_265459 and contig_1_265435_264320 and contig_1_264317_263439 and contig_1_662037_662837 | -